Path2Models BMID000000142798: Novobiocin biosynthesis
Organism: Enterobacter cloacae subsp. cloacae ENHKU01
2 reactions and 3 genes.
The model assigns no subsystems; reactions are grouped by the KEGG pathway of their KEGG reaction, so a group may be only a fragment of its pathway. Arrows are two-way because the pipeline did not curate directions.

- 2-oxoglutarate + L-tyrosine zwitterion ⇌ 3-(4-hydroxyphenyl)pyruvate + L-glutamate in the intracellular. L-tyrosine:2-oxoglutarate aminotransferase (EC 2.6.1.1, 2.6.1.5, 2.6.1.57, 2.6.1.9), encoded by ECENHK_14505 or ECENHK_01625.
- prephenate + NAD(+) ⇌ NADH(2-) + CO(2) + 3-(4-hydroxyphenyl)pyruvate in the intracellular. Prephenate:NAD+ oxidoreductase(decarboxylating) (EC 1.3.1.12, 1.3.1.43, 1.3.1.52), encoded by ECENHK_16810.

Genes: ECENHK_14505, ECENHK_01625, ECENHK_16810